L-isoleucine biosynthesis III in an organism or community that the file does not name
Subsystem of filtered-Reactions.tbl (DriesClose/Validation-PaRMMoSaHN), a genome-scale metabolic model of an organism or community that the file does not name. It holds 21 reactions and 8 genes.

reaction | equation | compartment | EC | gene rule | PMID
rxn00806_c0: L-Leucine:2-oxoglutarate aminotransferase | 2-Oxoglutarate + L-Leucine ⇌ L-Glutamate + 4MOP | cytosol | 2.6.1.42 | OCPOBL_25670 | -
rxn00903_c0: L-Valine:2-oxoglutarate aminotransferase | 2-Oxoglutarate + L-Valine ⇌ L-Glutamate + 3-Methyl-2-oxobutanoate | cytosol | 2.6.1.42 | OCPOBL_25670 | -
rxn01575_c0: L-Isoleucine:2-oxoglutarate aminotransferase | 2-Oxoglutarate + L-Isoleucine ⇌ L-Glutamate + 3MOP | cytosol | 2.6.1.42 | OCPOBL_25670 | -
rxn15466_c0: (R)-2,3-Dihydroxy-3-methylbutanoate:NADP+ oxidoreductase (isomerizing) | NADP + (2R)-2,3-dihydroxy-3-methylbutanoate ⇌ H+ + NADPH + (2S)-2-hydroxy-2-methyl-3-oxobutanoate | cytosol | 1.1.1.86, 1.1.1.89 | OCPOBL_09750 | -
rxn15491_c0: (S)-2-Acetolactate pyruvate-lyase (carboxylating) | TPP + (2S)-2-hydroxy-2-methyl-3-oxobutanoate ⇌ Pyruvate + 2-Hydroxyethyl-ThPP | cytosol | 2.2.1.6, 4.1.3.18 | OCPOBL_03995 or OCPOBL_27655 | -
rxn00003_c0: pyruvate:pyruvate acetaldehydetransferase (decarboxylating) | 2 Pyruvate + H+ → CO2 + ALCTT | cytosol | 2.2.1.6, 4.1.3.18 | OCPOBL_03995 or OCPOBL_27655 | -
rxn02185_c0: 2-Acetolactate pyruvate-lyase (carboxylating) | ALCTT + TPP ⇌ Pyruvate + 2-Hydroxyethyl-ThPP | cytosol | 2.2.1.6, 4.1.3.18 | OCPOBL_03995 or OCPOBL_27655 | -
rxn00011_c0: pyruvate:thiamin diphosphate acetaldehydetransferase (decarboxylating) | Pyruvate + H+ + TPP → CO2 + 2-Hydroxyethyl-ThPP | cytosol | 2.2.1.6, 4.1.3.18 | OCPOBL_03995 or OCPOBL_27655 | -
rxn03194_c0: (S)-2-Aceto-2-hydroxybutanoate pyruvate-lyase (carboxylating) | 2-Hydroxyethyl-ThPP + 2-Oxobutyrate ⇌ TPP + 2-Aceto-2-hydroxybutanoate | cytosol | 2.2.1.6, 4.1.3.18 | OCPOBL_03995 or OCPOBL_27655 | -
rxn03436_c0: (S)-2-Aceto-2-hydroxybutanoate:NADP+ oxidoreductase (isomerizing) | 2-Aceto-2-hydroxybutanoate ⇌ (R)-3-Hydroxy-3-methyl-2-oxopentanoate | cytosol | 1.1.1.86, 1.1.1.89 | OCPOBL_09750 | -
rxn03435_c0: (R)-2,3-Dihydroxy-3-methylpentanoate:NADP+ oxidoreductase (isomerizing) | NADP + 2,3-Dihydroxy-3-methylvalerate ⇌ H+ + NADPH + (R)-3-Hydroxy-3-methyl-2-oxopentanoate | cytosol | 1.1.1.86, 1.1.1.89 | OCPOBL_09750 | -
rxn08764_c0: ketol-acid reductoisomerase (2-Acetolactate) | H+ + NADPH + 2-Aceto-2-hydroxybutanoate ⇌ NADP + 2,3-Dihydroxy-3-methylvalerate | cytosol | 1.1.1.86, 1.1.1.89 | OCPOBL_09750 | -
rxn03437_c0: (R)-2,3-Dihydroxy-3-methylpentanoate hydro-lyase | 2,3-Dihydroxy-3-methylvalerate → H2O + 3MOP | cytosol | 4.2.1.9 | OCPOBL_03990 or OCPOBL_16680 or OCPOBL_18315 or OCPOBL_24255 | -
rxn09889_c0: dihydroxy-acid dehydratase (2,3-dihydroxy-3-methylpentanoate) | 2,3-Dihydroxy-3-methylvalerate → H2O + (R)-2-Oxo-3-methylpentanoate | cytosol | 4.2.1.9 | OCPOBL_03990 or OCPOBL_16680 or OCPOBL_18315 or OCPOBL_24255 | -
rxn08043_c0: pyruvate:2-oxobutanoate acetaldehydetransferase (decarboxylating) | Pyruvate + H+ + 2-Oxobutyrate → CO2 + 2-Aceto-2-hydroxybutanoate | cytosol | 2.2.1.6, 4.1.3.18 | OCPOBL_03995 or OCPOBL_27655 | -
rxn15021_c0: pyruvate:pyruvate acetaldehydetransferase (decarboxylating) | 2 Pyruvate + H+ → CO2 + (2S)-2-hydroxy-2-methyl-3-oxobutanoate | cytosol | 2.2.1.6, 4.1.3.18 | OCPOBL_03995 or OCPOBL_27655 | -
rxn15511_c0: (S)-2-Acetolactate methylmutase | (2S)-2-hydroxy-2-methyl-3-oxobutanoate ⇌ 2-Oxo-3-hydroxyisovalerate | cytosol | 1.1.1.86, 1.1.1.89 | OCPOBL_09750 | -
rxn03068_c0: (R)-2,3-Dihydroxy-3-methylbutanoate:NADP+ oxidoreductase (isomerizing) | NADP + 2,3-Dihydroxy-isovalerate ⇌ H+ + NADPH + 2-Oxo-3-hydroxyisovalerate | cytosol | 1.1.1.86, 1.1.1.89 | OCPOBL_09750 | -
rxn02186_c0: 2,3-Dihydroxy-3-methylbutanoate:NADP+ oxidoreductase (isomerizing) | ALCTT + H+ + NADPH → NADP + 2,3-Dihydroxy-isovalerate | cytosol | 1.1.1.86, 1.1.1.89 | OCPOBL_09750 | -
rxn00898_c0: 2,3-Dihydroxy-3-methylbutanoate hydro-lyase | 2,3-Dihydroxy-isovalerate → H2O + 3-Methyl-2-oxobutanoate | cytosol | 4.2.1.9 | OCPOBL_03990 or OCPOBL_16680 or OCPOBL_18315 or OCPOBL_24255 | -
rxn15467_c0: (R)-2,3-Dihydroxy-3-methylbutanoate hydro-lyase | (2R)-2,3-dihydroxy-3-methylbutanoate → H2O + 3-Methyl-2-oxobutanoate | cytosol | 4.2.1.9 | OCPOBL_03990 or OCPOBL_16680 or OCPOBL_18315 or OCPOBL_24255 | -